LWP-GS in an organism or community that the file does not name
Subsystem of filtered-Reactions.tbl (DriesClose/Validation-PaRMMoSaHN), a genome-scale metabolic model of an organism or community that the file does not name. It holds 9 reactions and 6 genes.

1. 5,10-methylenetetrahydrofolate:NADP+ oxidoreductase, EC 1.5.1.5
   NADP + 5-10-Methylenetetrahydrofolate ⇌ NADPH + 5-10-Methenyltetrahydrofolate  (cytosol)
   Genes: HFBJIN_08775

2. 5,10-Methenyltetrahydrofolate 5-hydrolase(decyclizing), EC 3.5.4.9
   H2O + 5-10-Methenyltetrahydrofolate ⇌ H+ + 10-Formyltetrahydrofolate  (cytosol)
   Genes: HFBJIN_08775

3. 5-methyltetrahydrofolate:NADP+ oxidoreductase, EC 1.5.1.20, 1.1.1.171
   H+ + NADPH + 5-10-Methylenetetrahydrofolate → NADP + 5-Methyltetrahydrofolate  (cytosol)
   Genes: HFBJIN_09445

4. 5-methyltetrahydrofolate:NAD+ oxidoreductase, EC 1.5.1.20, 1.1.1.171
   H+ + NADH + 5-10-Methylenetetrahydrofolate → NAD + 5-Methyltetrahydrofolate  (cytosol)
   Genes: HFBJIN_09445

5. carbon monoxide dehydrogenase/acetyl-CoA synthase (CODH/ACS), EC 1.2.7.4
   H+ + Acetyl-CoA + H4MPT → CoA + CO + 5-Methyl-H4MPT  (cytosol)
   Genes: HFBJIN_15695 or HFBJIN_26120

6. carbon-monoxide,water:ferredoxin oxidoreductase, EC 1.2.7.4
   H2O + 2 Oxidizedferredoxin + CO ⇌ 3 H+ + CO2 + 2 Reducedferredoxin  (cytosol)
   Genes: HFBJIN_15695 or HFBJIN_26120

7. formate dehydrogenase (ferredoxin), EC 1.17.99.7
   H+ + CO2 + 2 Reducedferredoxin → Formate + 2 Oxidizedferredoxin  (cytosol)
   Genes: HFBJIN_19450

8. Formate:tetrahydrofolate ligase (ADP-forming), EC 6.3.4.3
   ATP + Formate + Tetrahydrofolate → Phosphate + ADP + 10-Formyltetrahydrofolate  (cytosol)
   Genes: HFBJIN_00610

9. formate dehydrogenase (hydrogenase), EC 1.17.99.7
   H+ + Formate → CO2 + H2  (cytosol)
   Genes: HFBJIN_19450

Genes: HFBJIN_00610, HFBJIN_08775, HFBJIN_09445, HFBJIN_15695, HFBJIN_26120, HFBJIN_19450